Organism: Bos taurus
Category: Metabolite Pathway / Metabolic
Propagated by homology from SMP0018065

## Summary
A triglyceride (TG, triacylglycerol, TAG, or triacylglyceride) is an ester derived from glycerol and three fatty acids. Triglycerides are the main constituents of body fat in humans and other animals, as well as vegetable fat. They are also present in the blood to enable the bidirectional transference of adipose fat and blood glucose from the liver, and are a major component of human skin oils. (Wikipedia) De novo biosynthesis of triglycerides is also known as the phosphatidic acid pathway, and it is mainly associated with the liver and adipose tissue. All membrane-localized enzymes are coloured dark green in the image. First, dihydroxyacetone phosphate (or glycerone phosphate) from glycolysis is used by the cytosolic enzyme glycerol-3-phosphate dehydrogenase [NAD(+)] to synthesize sn-glycerol 3-phosphate. Second, the mitochondrial outer membrane enzyme glycerol-3-phosphate acyltransferase esterifies an acyl-group to the sn-1 position of sn-glycerol 3-phosphate to form 1-acyl-sn-glycerol 3-phosphate (lysophosphatidic acid or LPA). The next three steps are localized to the endoplasmic reticulum membrane. The enzyme 1-acyl-sn-glycerol-3-phosphate acyltransferase converts LPA into phosphatidic acid (1,2-diacyl-sn-glycerol 3-phosphate) by esterifying an acyl-group to the sn-2 position of the glycerol backbone. Next, magnesium-dependent phosphatidate phosphatase catalyzes the conversion of phosphatidic acid into diacylglycerol. Last, the enzyme diacylglycerol O-acyltransferase synthesizes triacylglycerol from diacylglycerol and a fatty acyl-CoA.

## Reactions among these elements
1. Dihydroxyacetone phosphate + NADH => Glycerol 3-phosphate + NAD; catalyst: Glycerol-3-phosphate dehydrogenase [NAD(+)], cytoplasmic (GPD1)
2. LysoPA(16:0/0:0) + Adrenoyl-CoA => Coenzyme A + PA(16:0/22:4(7Z,10Z,13Z,16Z)); catalyst: 1-Acyl-sn-glycerol-3-phosphate acyltransferase (AGPAT1)
3. PA(16:0/22:4(7Z,10Z,13Z,16Z)) + Water => DG(16:0/22:4(7Z,10Z,13Z,16Z)/0:0) + Phosphate; catalyst: Phosphatidate phosphatase
4. DG(16:0/22:4(7Z,10Z,13Z,16Z)/0:0) + Stearidonoyl-CoA => TG(16:0/22:4(7Z,10Z,13Z,16Z)/18:4(6Z,9Z,12Z,15Z)) + Coenzyme A; catalyst: Diacylglycerol O-acyltransferase

## Proteins
Glycerol-3-phosphate dehydrogenase [NAD(+)], cytoplasmic (GPD1, Q5EA88)

## Metabolites
Adrenoyl-CoA; Coenzyme A; DG(16:0/22:4(7Z,10Z,13Z,16Z)/0:0); Dihydroxyacetone phosphate; Glycerol 3-phosphate; Hydrogen Ion; LysoPA(16:0/0:0); NAD; NADH; PA(16:0/22:4(7Z,10Z,13Z,16Z)); Phosphate; Stearidonoyl-CoA; TG(16:0/22:4(7Z,10Z,13Z,16Z)/18:4(6Z,9Z,12Z,15Z)); Water

## References
PMID 16305752, PMID 16276094, PMID 11860120, PMID 19393038, PMID 11827942, PMID 12077321

Pathway: De Novo Triacylglycerol Biosynthesis TG(16:0/22:4(7Z,10Z,13Z,16Z)/18:4(6Z,9Z,12Z,15Z)) (SMP0152049)